One subsystem of MEint3163 (celawson87/reverseEcology), a genome-scale metabolic model of an organism or community that the file does not name: 9 reactions and 7 genes.
The model file names no subsystems; reactions are grouped by the subsystem or pathway that their identifiers have in BiGG, VMH, KEGG or MetaCyc, so a group may be only a fragment of its pathway.

1. ATP:pantothenate 4'-phosphotransferase, EC 2.7.1.33
   ATP + PAN <=> ADP + 4-phosphopantothenate  (cytosol)
   Genes: MEint3163_CDS_1481 or MEint3163_CDS_2702

2. phosphopantothenate-cysteine ligase, EC 6.3.2.5
   CTP + L-Cysteine + 4-phosphopantothenate => PPi + CMP + (R)-4'-Phosphopantothenoyl-L-cysteine  (cytosol)
   Genes: MEint3163_CDS_2812

3. N-[(R)-4'-Phosphopantothenoyl]-L-cysteine carboxy-lyase, EC 4.1.1.36
   H+ + (R)-4'-Phosphopantothenoyl-L-cysteine => CO2 + Phosphopantetheine  (cytosol)
   Genes: MEint3163_CDS_2812 and MEint3163_CDS_2812

4. ATP:pantetheine-4'-phosphate adenylyltransferase, EC 2.7.7.3
   ATP + Phosphopantetheine <=> PPi + Dephospho-CoA  (cytosol)
   Genes: MEint3163_CDS_2110

5. ATP:dephospho-CoA 3'-phosphotransferase, EC 2.7.1.24
   ATP + Dephospho-CoA => ADP + CoA  (cytosol)
   Genes: MEint3163_CDS_3728

6. 4 Phosphopantothenate L cysteine ligase, EC 6.3.2.5, 6.3.2.51
   ATP + L-Cysteine + 4-phosphopantothenate => PPi + AMP + (R)-4'-Phosphopantothenoyl-L-cysteine  (cytosol)
   Genes: MEint3163_CDS_2812

7. 2,3-Dihydroxy-3-methylbutanoate:NADP+ oxidoreductase (isomerizing), EC 1.1.1.86
   NADPH + H+ + ALCTT <=> NADP + 2,3-Dihydroxy-isovalerate  (cytosol)
   Genes: MEint3163_CDS_3053

8. 5,10-Methylenetetrahydrofolate:3-methyl-2-oxobutanoate, EC 2.1.2.11
   H2O + 3-Methyl-2-oxobutanoate + 5-10-Methylenetetrahydrofolate <=> Tetrahydrofolate + 2-Dehydropantoate  (cytosol)
   Genes: MEint3163_CDS_3506

9. Pantoate NADP 2 oxidoreductase, EC 1.1.1.169
   NADP + Pantoate <=> NADPH + H+ + 2-Dehydropantoate  (cytosol)
   Genes: MEint3163_CDS_3053

Genes: MEint3163_CDS_3728, MEint3163_CDS_2812, MEint3163_CDS_1481, MEint3163_CDS_2702, MEint3163_CDS_3053, MEint3163_CDS_3506, MEint3163_CDS_2110

Subsystem: Pantothenate and CoA biosynthesis